B_bin.31 (SizheQiu/OralMicroIX): Cysteine Metabolism
Organism: an organism or community that the file does not name
4 reactions and 6 genes.
The model file names no subsystems; reactions are grouped by the subsystem or pathway that their identifiers have in BiGG, VMH, KEGG or MetaCyc, so a group may be only a fragment of its pathway.

reaction | equation | compartment | EC | gene rule | PMID
Alanyl aminopeptidase (cys-gly) | Cys Gly + H2O => L-Cysteine + Glycine | cytosol | 3.4.11.1, 3.4.11.2, 3.4.11.23, 3.4.13.-, 3.4.13.18 | k141_1245884_length_1538_cov_6_3379_1 or k141_3399808_length_7785_cov_10_9712_3 or k141_78490_length_14476_cov_14_2167_2 | -
Phosphoadenylyl-sulfate reductase (thioredoxin) | 3'-Phosphoadenylyl sulfate + Reduced thioredoxin => 2 H+ + Adenosine 3',5'-bisphosphate + Sulfite + Oxidized thioredoxin | cytosol | 1.8.4.8 | k141_939673_length_32393_cov_13_7862_8 | -
Serine O-acetyltransferase | Acetyl-CoA + L-Serine <=> O-Acetyl-L-serine + CoA | cytosol | 2.3.1.30 | k141_1427250_length_1041_cov_11_7311_1 | -
Cysteine synthase | O-Acetyl-L-serine + Hydrogen sulfide => Acetate + L-Cysteine + H+ | cytosol | 2.5.1.47, 2.5.1.65 | k141_1318848_length_3407_cov_10_9927_4 | -

Genes: k141_1245884_length_1538_cov_6_3379_1, k141_3399808_length_7785_cov_10_9712_3, k141_78490_length_14476_cov_14_2167_2, k141_1318848_length_3407_cov_10_9927_4, k141_939673_length_32393_cov_13_7862_8, k141_1427250_length_1041_cov_11_7311_1